# Cardiolipin Biosynthesis CL(i-14:0/a-13:0/i-19:0/a-13:0) (SMP0061066, PW062017)

Organism: Homo sapiens
Category: Disease

## Description
Cardiolipin (CL) is an important component of the inner mitochondrial membrane where it constitutes about 20% of the total lipid composition. It is essential for the optimal function of numerous enzymes that are involved in mitochondrial energy metabolism. (Wikipedia) Cardiolipin biosynthesis occurs mainly in the mitochondria, but there also exists an alternative synthesis route for CDP-diacylglycerol that takes place in the endoplasmic reticulum. This second route may supplement this pathway. All membrane-localized enzymes are coloured dark green in the image. First, dihydroxyacetone phosphate (or glycerone phosphate) from glycolysis is used by the cytosolic enzyme glycerol-3-phosphate dehydrogenase [NAD(+)] to synthesize sn-glycerol 3-phosphate. Second, the mitochondrial outer membrane enzyme glycerol-3-phosphate acyltransferase esterifies an acyl-group to the sn-1 position of sn-glycerol 3-phosphate to form 1-acyl-sn-glycerol 3-phosphate (lysophosphatidic acid or LPA). Third, the enzyme 1-acyl-sn-glycerol-3-phosphate acyltransferase converts LPA into phosphatidic acid (PA or 1,2-diacyl-sn-glycerol 3-phosphate) by esterifying an acyl-group to the sn-2 position of the glycerol backbone. PA is then transferred to the inner mitochondrial membrane to continue cardiolipin synthesis. Fourth, magnesium-dependent phosphatidate cytidylyltransferase catalyzes the conversion of PA into CDP-diacylglycerol. Fifth, CDP-diacylglycerol--glycerol-3-phosphate 3-phosphatidyltransferase synthesizes phosphatidylglycerophosphate (PGP). Sixth, phosphatidylglycerophosphatase and protein-tyrosine phosphatase dephosphorylates PGP to form phosphatidylglycerol (PG). Last, cardiolipin synthase catalyzes the synthesis of cardiolipin by transferring a phosphatidyl group from a second CDP-diacylglycerol to PG. It requires a divalent metal cation cofactor. Newly synthesized cardiolipins undergo remodeling, a process carried out by the enzyme tafazzin. A mutated tafazzin gene disrupts this post-synthetic remodeling and causes Barth syndrome (BTHS), an X-linked human disease (PMID: 16973164). BTHS patients seem to lack acyl specificity and consequently, many potential cardiolipin species can exist (PMID: 16226238).

## Proteins
Phosphatidate cytidylyltransferase 2 (CDS2, O95674); Cardiolipin synthase (CRLS1, Q9UJA2); CDP-diacylglycerol--glycerol-3-phosphate 3-phosphatidyltransferase, mitochondrial (PGS1, Q32NB8); Glycerol-3-phosphate acyltransferase 1, mitochondrial (GPAM, Q9HCL2); Glycerol-3-phosphate dehydrogenase [NAD(+)], cytoplasmic (GPD1, P21695); Phosphatidylglycerophosphatase and protein-tyrosine phosphatase 1 (PTPMT1, Q8WUK0); 1-acyl-sn-glycerol-3-phosphate acyltransferase epsilon (AGPAT5, Q9NUQ2)

## Metabolites
Anteisotridecanoyl-CoA; CDP-DG(i-14:0/a-13:0); CDP-DG(i-19:0/a-13:0); CL(i-14:0/a-13:0/i-19:0/a-13:0); Coenzyme A; Cytidine monophosphate; Cytidine triphosphate; Dihydroxyacetone phosphate; Glycerol 3-phosphate; Hydrogen Ion; Isotetradecanoyl-CoA; LPA(i-14:0/0:0); NAD; NADH; PA(i-14:0/a-13:0); PG(i-14:0/a-13:0); PGP(i-14:0/a-13:0); Phosphate; Pyrophosphate; Water

## Reactions and transport
1. NADH + Dihydroxyacetone phosphate + Hydrogen Ion => NAD + Glycerol 3-phosphate; catalysed by Glycerol-3-phosphate dehydrogenase [NAD(+)], cytoplasmic (GPD1)
2. Isotetradecanoyl-CoA + Glycerol 3-phosphate => Coenzyme A + LPA(i-14:0/0:0); catalysed by Glycerol-3-phosphate acyltransferase 1, mitochondrial (GPAM)
3. LPA(i-14:0/0:0) + Anteisotridecanoyl-CoA => Coenzyme A + PA(i-14:0/a-13:0); catalysed by 1-acyl-sn-glycerol-3-phosphate acyltransferase epsilon (AGPAT5)
4. Cytidine triphosphate + PA(i-14:0/a-13:0) => CDP-DG(i-14:0/a-13:0) + Pyrophosphate; catalysed by Phosphatidate cytidylyltransferase 2 (CDS2); EC 2.7.7.41
5. CDP-DG(i-14:0/a-13:0) + Glycerol 3-phosphate => Cytidine monophosphate + PGP(i-14:0/a-13:0); catalysed by CDP-diacylglycerol--glycerol-3-phosphate 3-phosphatidyltransferase, mitochondrial (PGS1); EC 2.7.8.5
6. Water + PGP(i-14:0/a-13:0) => PG(i-14:0/a-13:0) + Phosphate; catalysed by Phosphatidylglycerophosphatase and protein-tyrosine phosphatase 1 (PTPMT1)
7. CDP-DG(i-19:0/a-13:0) + PG(i-14:0/a-13:0) => Cytidine monophosphate + CL(i-14:0/a-13:0/i-19:0/a-13:0); catalysed by Cardiolipin synthase (CRLS1)

## Linked pathways
Glycolysis via Dihydroxyacetone phosphate

## References
PMID 16678169, PMID 21173190, PMID 22409430, PMID 18238778, PMID 16460752, PMID 24549054, PMID 7772607, PMID 14702039, PMID 17974005